One subsystem of Reduced_model_CF_ZeLa_P8_Bio146 (LewisLabUCSD/iCHO3K), a genome-scale metabolic model of an organism or community that the file does not name: 284 reactions and 64 genes (part 1 of 2).

reaction | equation | compartment | EC | gene rule | PMID
3-methyl-2-oxobutanoate mitochondrial transport via proton symport | H+ [cytosol] + 3-methyl-2-oxobutanoate [cytosol] <-> H+ [mitochondrion] + 3-methyl-2-oxobutanoate [mitochondrion] | several | - | - | -
3-Methyl-2-oxopentanoate mitochondrial transport via proton symport | H+ [cytosol] + (s)-3-methyl-2-oxopentanoate [cytosol] <-> H+ [mitochondrion] + (s)-3-methyl-2-oxopentanoate [mitochondrion] | several | - | - | -
4-methyl-2-oxopentanoate mitochondrial transport via proton symport | H+ [cytosol] + 4-methyl-2-oxopentanoate [cytosol] <-> H+ [mitochondrion] + 4-methyl-2-oxopentanoate [mitochondrion] | several | - | - | -
Transport of 5, 8, 11, 14, 17-Eicosapentenoic Acid, Mitochondrial | H+ [cytosol] + 5,8,11,14,17-eicosapentenoic acid [mitochondrion] -> H+ [mitochondrion] + 5,8,11,14,17-eicosapentenoic acid [cytosol] | several | - | Ucp1 | -
Acetoacetate mitochondrial transport via H+ symport | H+ [cytosol] + acetoacetate [cytosol] <-> H+ [mitochondrion] + acetoacetate [mitochondrion] | several | - | Slc16a1 | -
acetaldehyde mitochondrial diffusion | acetaldehyde [mitochondrion] <-> acetaldehyde [cytosol] | several | - | - | -
acetone mitochondrial transport via proton symport | H+ [cytosol] + Acetone [cytosol] <-> H+ [mitochondrion] + Acetone [mitochondrion] | several | - | Slc16a1 | -
O-acetylcarnintine transport into mitochondria via diffusion | o acetylcarnitine c9h17no4 [cytosol] -> o acetylcarnitine c9h17no4 [mitochondrion] | several | - | Slc25a20 | -
Mitochondrial Carrier (Mc) Tcdb:2.A.29.8.3 | o acetylcarnitine c9h17no4 [cytosol] + l-carnitine [mitochondrion] <-> o acetylcarnitine c9h17no4 [mitochondrion] + l-carnitine [cytosol] | several | - | Slc25a20 | -
HMR 2603 | l-carnitine [cytosol] + Lauroylcarnitine [mitochondrion] <-> l-carnitine [mitochondrion] + Lauroylcarnitine [cytosol] | several | - | Slc25a20 | -
L-carnitine transport out of mitochondria via diffusion | l-carnitine [mitochondrion] -> l-carnitine [cytosol] | several | - | Slc25a20 | -
HMR_2606 | l-carnitine [cytosol] + tridecanoylcarnitine [mitochondrion] <-> l-carnitine [mitochondrion] + tridecanoylcarnitine [cytosol] | several | - | Slc25a20 | -
Carnitine O-Acetyltransferase | CoA + Lauroylcarnitine <-> l-carnitine + dodecanoyl-coa (n-c12:0coa) | mitochondrion | - | Crat or Cpt2 | -
Carnitine O-Acetyltransferase | CoA + tridecanoylcarnitine <-> l-carnitine + tridecanoyl coenzyme a | mitochondrion | - | Crat or Cpt2 | -
HMR 2609 | l-carnitine [cytosol] + tetradecanoylcarnitine [mitochondrion] <-> l-carnitine [mitochondrion] + tetradecanoylcarnitine [cytosol] | several | - | Slc25a20 | -
Carnitine O-Acetyltransferase | 2 H+ + l-carnitine + 9e-tetradecenoyl coenzyme a <-> CoA + tetradecanoylcarnitine | mitochondrion | - | Crat or Cpt2 | -
HMR_2616 | l-carnitine [cytosol] + tetradecenoylcarnitine(7) [mitochondrion] <-> l-carnitine [mitochondrion] + tetradecenoylcarnitine(7) [cytosol] | several | - | Slc25a20 | -
Carnitine O-Acetyltransferase | l-carnitine + cis-7-tetradecenoyl-CoA <-> CoA + tetradecenoylcarnitine(7) | mitochondrion | - | Crat or Cpt2 | -
HMR 2621 | l-carnitine [cytosol] + tetradecenoylcarnitine(9) [mitochondrion] <-> l-carnitine [mitochondrion] + tetradecenoylcarnitine(9) [cytosol] | several | - | Slc25a20 | -
Carnitine O-Acetyltransferase | l-carnitine + (5Z)-tetradecenoyl-CoA(4-) <-> CoA + tetradecenoylcarnitine(9) | mitochondrion | - | Crat or Cpt2 | -
HMR 2624 | l-carnitine [cytosol] + pendtadenoyl carnitine [mitochondrion] <-> l-carnitine [mitochondrion] + pendtadenoyl carnitine [cytosol] | several | - | Slc25a20 | -
HMR 2634 | l-carnitine [cytosol] + trans-hexadec-2-enoyl carnitine [mitochondrion] <-> l-carnitine [mitochondrion] + trans-hexadec-2-enoyl carnitine [cytosol] | several | - | Slc25a20 | -
Carnitine O-Acetyltransferase | l-carnitine + 7z-hexadecenoyl coenzyme a <-> CoA + trans-hexadec-2-enoyl carnitine | mitochondrion | - | Crat or Cpt2 | -
HMR 2644 | l-carnitine [cytosol] + heptadecanoyl carnitine [mitochondrion] <-> l-carnitine [mitochondrion] + heptadecanoyl carnitine [cytosol] | several | - | Slc25a20 | -
HMR_2655 | l-carnitine [cytosol] + stearoylcarnitine [mitochondrion] <-> l-carnitine [mitochondrion] + stearoylcarnitine [cytosol] | several | - | Slc25a20 | -
Carnitine O-Acetyltransferase | l-carnitine + 13z-octadecenoyl coenzyme a <-> CoA + octadecenoyl carnitine | mitochondrion | - | Crat or Cpt2 | -
Mitochondrial Carrier (Mc) Tcdb:2.A.29.8.3 | l-carnitine [mitochondrion] + octadecenoyl carnitine [cytosol] <-> l-carnitine [cytosol] + octadecenoyl carnitine [mitochondrion] | several | - | Slc25a20 | -
HMR 2661 | l-carnitine [cytosol] + Vaccenyl carnitine [mitochondrion] <-> l-carnitine [mitochondrion] + Vaccenyl carnitine [cytosol] | several | - | Slc25a20 | -
Carnitine O-Acetyltransferase | CoA + Vaccenyl carnitine <-> l-carnitine + cis-vaccenoyl CoA | mitochondrion | - | Crat or Cpt2 | -
HMR 2667 | l-carnitine [mitochondrion] + elaidic carnitine [cytosol] <-> l-carnitine [cytosol] + elaidic carnitine [mitochondrion] | several | - | Slc25a20 | -
HMR 2670 | l-carnitine [cytosol] + octadecenoylcarnitine(11) [mitochondrion] <-> l-carnitine [mitochondrion] + octadecenoylcarnitine(11) [cytosol] | several | - | Slc25a20 | -
Carnitine O-Acetyltransferase | l-carnitine + 9e-octadecenoic acid <-> CoA + elaidic carnitine | mitochondrion | - | Crat or Cpt2 | -
Carnitine O-Acetyltransferase | l-carnitine + (7Z)-octadecenoyl-CoA <-> CoA + octadecenoylcarnitine(11) | mitochondrion | - | Crat or Cpt2 | -
HMR 2673 | l-carnitine [mitochondrion] + linoelaidyl carnitine [cytosol] <-> l-carnitine [cytosol] + linoelaidyl carnitine [mitochondrion] | several | - | Slc25a20 | -
HMR 2676 | l-carnitine [cytosol] + nonadecanoylcarnitine [mitochondrion] <-> l-carnitine [mitochondrion] + nonadecanoylcarnitine [cytosol] | several | - | Slc25a20 | -
Carnitine O-Acetyltransferase | CoA + nonadecanoylcarnitine <-> l-carnitine + nonadecanoyl coenzyme a | mitochondrion | - | Crat or Cpt2 | -
HMR 2679 | l-carnitine [cytosol] + arachidyl carnitine [mitochondrion] <-> l-carnitine [mitochondrion] + arachidyl carnitine [cytosol] | several | - | Slc25a20 | -
HMR 2682 | l-carnitine [cytosol] + eicosenoylcarnitine(7) [mitochondrion] <-> l-carnitine [mitochondrion] + eicosenoylcarnitine(7) [cytosol] | several | - | Slc25a20 | -
Carnitine O-Acetyltransferase | l-carnitine + 13z-eicosenoyl coenzyme a <-> CoA + eicosenoylcarnitine(7) | mitochondrion | - | Crat or Cpt2 | -
HMR 2685 | l-carnitine [cytosol] + eicosenoylcarnitine(9) [mitochondrion] <-> l-carnitine [mitochondrion] + eicosenoylcarnitine(9) [cytosol] | several | - | Slc25a20 | -
Carnitine O-Acetyltransferase | l-carnitine + 11z-eicosenoyl coenzyme a <-> CoA + eicosenoylcarnitine(9) | mitochondrion | - | Crat or Cpt2 | -
HMR 2688 | l-carnitine [cytosol] + eicosenoylcarnitine(11) [mitochondrion] <-> l-carnitine [mitochondrion] + eicosenoylcarnitine(11) [cytosol] | several | - | Slc25a20 | -
Carnitine O-Acetyltransferase | l-carnitine + 9z-eicosenoyl coenzyme a <-> CoA + eicosenoylcarnitine(11) | mitochondrion | - | Crat or Cpt2 | -
HMR 2691 | l-carnitine [mitochondrion] + 8z,11z-eicosadienoylcarnitine [cytosol] <-> l-carnitine [cytosol] + 8z,11z-eicosadienoylcarnitine [mitochondrion] | several | - | Slc25a20 | -
Carnitine O-Acetyltransferase | l-carnitine + 8z,11z-eicosadienoyl coenzyme a <-> CoA + 8z,11z-eicosadienoylcarnitine | mitochondrion | - | Crat or Cpt2 | -
HMR 2695 | l-carnitine [mitochondrion] + 5z,8z,11z-eicosatrienoylcarnitine [cytosol] <-> l-carnitine [cytosol] + 5z,8z,11z-eicosatrienoylcarnitine [mitochondrion] | several | - | Slc25a20 | -
Carnitine O-Acetyltransferase | l-carnitine + 5z,8z,11z-eicosatrienoyl coenzyme a <-> CoA + 5z,8z,11z-eicosatrienoylcarnitine | mitochondrion | - | Crat or Cpt2 | -
HMR 2700 | l-carnitine [cytosol] + heneicosanoylcarnitine [mitochondrion] <-> l-carnitine [mitochondrion] + heneicosanoylcarnitine [cytosol] | several | - | Slc25a20 | -
Carnitine O-Acetyltransferase | CoA + heneicosanoylcarnitine <-> l-carnitine + heneicosanoyl coenzyme a | mitochondrion | - | Crat or Cpt2 | -
HMR 2703 | l-carnitine [cytosol] + docosanoylcarnitine [mitochondrion] <-> l-carnitine [mitochondrion] + docosanoylcarnitine [cytosol] | several | - | Slc25a20 | -
Carnitine O-Acetyltransferase | CoA + docosanoylcarnitine <-> l-carnitine + docosanoyl coenzyme a | mitochondrion | - | Crat or Cpt2 | -
HMR 2706 | l-carnitine [cytosol] + docosenoylcarnitine [mitochondrion] <-> l-carnitine [mitochondrion] + docosenoylcarnitine [cytosol] | several | - | Slc25a20 | -
Carnitine O-Acetyltransferase | l-carnitine + Docosenoyl-CoA <-> CoA + docosenoylcarnitine | mitochondrion | - | Crat or Cpt2 | -
HMR 2709 | l-carnitine [cytosol] + docosenoylcarnitine(11) [mitochondrion] <-> l-carnitine [mitochondrion] + docosenoylcarnitine(11) [cytosol] | several | - | Slc25a20 | -
Carnitine O-Acetyltransferase | l-carnitine + 11z-docosenoyl coenzyme a <-> CoA + docosenoylcarnitine(11) | mitochondrion | - | Crat or Cpt2 | -
HMR 2712 | l-carnitine [cytosol] + octadecatrienoylcarnitine [mitochondrion] <-> l-carnitine [mitochondrion] + octadecatrienoylcarnitine [cytosol] | several | - | Slc25a20 | -
Carnitine O-Acetyltransferase | CoA + octadecatrienoylcarnitine <-> l-carnitine + (9Z,12Z,15Z-Octadecatrienoyl) coenzyme A | mitochondrion | - | Crat or Cpt2 | -
HMR 2715 | l-carnitine [mitochondrion] + stearidonyl carnitine [cytosol] <-> l-carnitine [cytosol] + stearidonyl carnitine [mitochondrion] | several | - | Slc25a20 | -
HMR 2718 | l-carnitine [mitochondrion] + eicosatetranoyl carnitine [cytosol] <-> l-carnitine [cytosol] + eicosatetranoyl carnitine [mitochondrion] | several | - | Slc25a20 | -
HMR 2722 | l-carnitine [mitochondrion] + O-timnodonyl-L-carnitine [cytosol] <-> l-carnitine [cytosol] + O-timnodonyl-L-carnitine [mitochondrion] | several | - | Slc25a20 | -
HMR 2727 | l-carnitine [mitochondrion] + clupanodonyl carnitine [cytosol] <-> l-carnitine [cytosol] + clupanodonyl carnitine [mitochondrion] | several | - | Slc25a20 | -
HMR 2731 | l-carnitine [cytosol] + cervonyl carnitine [mitochondrion] <-> l-carnitine [mitochondrion] + cervonyl carnitine [cytosol] | several | - | Slc25a20 | -
HMR 2734 | l-carnitine [mitochondrion] + 11z,14z,17z-eicosatrienoylcarnitine [cytosol] <-> l-carnitine [cytosol] + 11z,14z,17z-eicosatrienoylcarnitine [mitochondrion] | several | - | Slc25a20 | -
Carnitine O-Acetyltransferase | l-carnitine + 11z,14z,17z-eicosatrienoyl coenzyme a <-> CoA + 11z,14z,17z-eicosatrienoylcarnitine | mitochondrion | - | Crat or Cpt2 | -
HMR 2737 | l-carnitine [mitochondrion] + 13z,16z,19z-docosatrienoylcarnitine [cytosol] <-> l-carnitine [cytosol] + 13z,16z,19z-docosatrienoylcarnitine [mitochondrion] | several | - | Slc25a20 | -
Carnitine O-Acetyltransferase | l-carnitine + 13z,16z,19z-docosatrienoyl coenzyme a <-> CoA + 13z,16z,19z-docosatrienoylcarnitine | mitochondrion | - | Crat or Cpt2 | -
HMR 2740 | l-carnitine [mitochondrion] + 10z,13z,16z,19z-docosatetraenoylcarnitine [cytosol] <-> l-carnitine [cytosol] + 10z,13z,16z,19z-docosatetraenoylcarnitine [mitochondrion] | several | - | Slc25a20 | -
Carnitine O-Acetyltransferase | l-carnitine + 10z,13z,16z,19z-docosatetraenoyl coenzyme a <-> CoA + 10z,13z,16z,19z-docosatetraenoylcarnitine | mitochondrion | - | Crat or Cpt2 | -
HMR_2744 | l-carnitine [cytosol] + linoleyl carnitine [mitochondrion] <-> l-carnitine [mitochondrion] + linoleyl carnitine [cytosol] | several | - | Slc25a20 | -
HMR_2748 | l-carnitine [cytosol] + gamma-linolenyl carnitine [mitochondrion] <-> l-carnitine [mitochondrion] + gamma-linolenyl carnitine [cytosol] | several | - | Slc25a20 | -
HMR 2753 | l-carnitine [cytosol] + O-dihomo-gamma-linolenyl-L-carnitine [mitochondrion] <-> l-carnitine [mitochondrion] + O-dihomo-gamma-linolenyl-L-carnitine [cytosol] | several | - | Slc25a20 | -
HMR 2757 | l-carnitine [cytosol] + c20:4 carnitine [mitochondrion] <-> l-carnitine [mitochondrion] + c20:4 carnitine [cytosol] | several | - | Slc25a20 | -
HMR 2760 | l-carnitine [cytosol] + Docosa-4,7,10,13,16-pentaenoyl carnitine [mitochondrion] <-> l-carnitine [mitochondrion] + Docosa-4,7,10,13,16-pentaenoyl carnitine [cytosol] | several | - | Slc25a20 | -
HMR 2775 | l-carnitine [mitochondrion] + 10z,13z,16z-docosatrienoylcarnitine [cytosol] <-> l-carnitine [cytosol] + 10z,13z,16z-docosatrienoylcarnitine [mitochondrion] | several | - | Slc25a20 | -
Carnitine O-Acetyltransferase | l-carnitine + 10z,13z,16z-docosatrienoyl coenzyme a <-> CoA + 10z,13z,16z-docosatrienoylcarnitine | mitochondrion | - | Crat or Cpt2 | -
carnitine/acyl carnitine translocase, peroxisome | l-carnitine [cytosol] + c20:4 carnitine [peroxisome] -> l-carnitine [peroxisome] + c20:4 carnitine [cytosol] | several | - | - | -
Mitochondrial Carrier (Mc) Tcdb:2.A.29.8.3 | l-carnitine [mitochondrion] + octanoyl carnitine [cytosol] <-> l-carnitine [cytosol] + octanoyl carnitine [mitochondrion] | several | - | Slc25a20 | -
Mitochondrial Carrier (Mc) Tcdb:2.A.29.8.3 | l-carnitine [mitochondrion] + L-Palmitoylcarnitine [cytosol] <-> l-carnitine [cytosol] + L-Palmitoylcarnitine [mitochondrion] | several | - | Slc25a20 | -
Mitochondrial Carrier (Mc) Tcdb:2.A.29.8.3 | l-carnitine [mitochondrion] + propionyl-carnitine [cytosol] <-> l-carnitine [cytosol] + propionyl-carnitine [mitochondrion] | several | - | Slc25a20 | -
Mitochondrial Carrier (Mc) Tcdb:2.A.29.8.3 | butyryl carnitine [cytosol] + l-carnitine [mitochondrion] <-> l-carnitine [cytosol] + butyryl carnitine [mitochondrion] | several | - | Slc25a20 | -
acetate mitochondrial transport via proton symport | H+ [cytosol] + acetate [cytosol] <-> H+ [mitochondrion] + acetate [mitochondrion] | several | - | Slc16a1 | -
adenosine facilated transport in mitochondria | adenosine [cytosol] <-> adenosine [mitochondrion] | several | - | LOC100754792 | -
diffusion of S-Adenosyl-L-homocysteine | s-adenosyl-l-homocysteine [mitochondrion] <-> s-adenosyl-l-homocysteine [cytosol] | several | - | - | -
S-Adenosyl-L-methionine reversible transport, mitochondrial | s-adenosyl-l-methionine [cytosol] + s-adenosyl-l-homocysteine [mitochondrion] <-> s-adenosyl-l-homocysteine [cytosol] + s-adenosyl-l-methionine [mitochondrion] | several | - | Slc25a26 | -
diffusion of S-Adenosyl-L-methionine | s-adenosyl-l-methionine [cytosol] <-> s-adenosyl-l-methionine [mitochondrion] | several | - | Slc25a26 | -
L-asparagine transport, mitochondrial | l-asparagine [cytosol] -> l-asparagine [mitochondrion] | several | - | - | -
ADP/ATP transporter, mitochondrial | adp c10h12n5o10p2 [cytosol] + atp c10h12n5o13p3 [mitochondrion] -> atp c10h12n5o13p3 [cytosol] + adp c10h12n5o10p2 [mitochondrion] | several | 2.7.4.6 | Slc25a31 or Slc25a5 or Slc25a4 or Slc25a42 or LOC100761654 | -
(R)-3-Hydroxybutanoate mitochondrial transport via H+ symport | H+ [cytosol] + (r)-3-hydroxybutanoate [cytosol] <-> H+ [mitochondrion] + (r)-3-hydroxybutanoate [mitochondrion] | several | - | - | -
BiGGEx08 | nicotinamide [mitochondrion] <-> nicotinamide [extracellular space] | several | - | Abcc4 or Abcc5 | -
Butyrate mitochondrial transport via proton symport, reversible | H+ [cytosol] + butyrate (n-c4:0) [cytosol] <-> H+ [mitochondrion] + butyrate (n-c4:0) [mitochondrion] | several | - | Slc16a1 | -
choline transport via diffusion (cytosol to mitochondria) | H+ [mitochondrion] + choline c5h14no [cytosol] <-> H+ [cytosol] + choline c5h14no [mitochondrion] | several | - | Slc44a1 | -
cholesterol intracellular transport | chsterol c [lysosome] <-> chsterol c [mitochondrion] | several | - | Stard3 | -
cholesterol intracellular transport | chsterol c [endoplasmic reticulum] <-> chsterol c [mitochondrion] | several | - | Stard3 | -
cholesterol intracellular transport | chsterol c [cytosol] <-> chsterol c [mitochondrion] | several | - | Stard3 | -
CTP diffusion in mitochondrion | ctp c9h12n3o14p3 [cytosol] <-> ctp c9h12n3o14p3 [mitochondrion] | several | - | Slc25a36 | -
cytidine facilated transport in mitochondria | cytidine [cytosol] <-> cytidine [mitochondrion] | several | - | LOC100754792 | -
diacylglycerol mitochondrion transport | Diacylglycerol [cytosol] -> Diacylglycerol [mitochondrion] | several | - | LOC100765800 or LOC100766093 | -
deoxycytidine facilated transport in mitochondria | deoxycytidine [cytosol] <-> deoxycytidine [mitochondrion] | several | - | LOC100754792 | -
lipid, flip-flop intracellular transport | all trans decaprenyl diphosphate [cytosol] <-> all trans decaprenyl diphosphate [mitochondrion] | several | - | - | -
deoyguanosine transport in mitochondria | deoxyguanosine [cytosol] <-> deoxyguanosine [mitochondrion] | several | - | - | -
D-lactate transport, mitochondrial | H+ [cytosol] + (r)-lactate [cytosol] <-> H+ [mitochondrion] + (r)-lactate [mitochondrion] | several | - | Slc16a1 | -
dATP transport via ADP antiport | adp c10h12n5o10p2 [mitochondrion] + datp c10h12n5o12p3 [cytosol] -> adp c10h12n5o10p2 [cytosol] + datp c10h12n5o12p3 [mitochondrion] | several | - | Slc25a19 | -
dATP transport via ATP antiport | atp c10h12n5o13p3 [mitochondrion] + datp c10h12n5o12p3 [cytosol] -> atp c10h12n5o13p3 [cytosol] + datp c10h12n5o12p3 [mitochondrion] | several | - | Slc25a19 | -
dUTP transport via ADP antiport | adp c10h12n5o10p2 [mitochondrion] + dutp c9h11n2o14p3 [cytosol] -> adp c10h12n5o10p2 [cytosol] + dutp c9h11n2o14p3 [mitochondrion] | several | - | Slc25a19 | -
dUTP transport via ATP antiport | atp c10h12n5o13p3 [mitochondrion] + dutp c9h11n2o14p3 [cytosol] -> atp c10h12n5o13p3 [cytosol] + dutp c9h11n2o14p3 [mitochondrion] | several | - | Slc25a19 | -
dTTP transport via ATP antiport | atp c10h12n5o13p3 [mitochondrion] + dttp c10h13n2o14p3 [cytosol] -> atp c10h12n5o13p3 [cytosol] + dttp c10h13n2o14p3 [mitochondrion] | several | - | Slc25a19 | -
dTTP transport via ADP antiport | adp c10h12n5o10p2 [mitochondrion] + dttp c10h13n2o14p3 [cytosol] -> adp c10h12n5o10p2 [cytosol] + dttp c10h13n2o14p3 [mitochondrion] | several | - | Slc25a19 | -
dCTP transport via ADP antiport | adp c10h12n5o10p2 [mitochondrion] + dctp c9h12n3o13p3 [cytosol] -> adp c10h12n5o10p2 [cytosol] + dctp c9h12n3o13p3 [mitochondrion] | several | - | Slc25a19 | -
dCTP transport via ATP antiport | atp c10h12n5o13p3 [mitochondrion] + dctp c9h12n3o13p3 [cytosol] -> atp c10h12n5o13p3 [cytosol] + dctp c9h12n3o13p3 [mitochondrion] | several | - | Slc25a19 | -
dGTP transport via ATP antiport | atp c10h12n5o13p3 [mitochondrion] + dgtp c10h12n5o13p3 [cytosol] -> atp c10h12n5o13p3 [cytosol] + dgtp c10h12n5o13p3 [mitochondrion] | several | - | Slc25a19 | -
dGTP transport via ADP antiport | adp c10h12n5o10p2 [mitochondrion] + dgtp c10h12n5o13p3 [cytosol] -> adp c10h12n5o10p2 [cytosol] + dgtp c10h12n5o13p3 [mitochondrion] | several | - | Slc25a19 | -
iron (II) transport | H+ [cytosol] + iron (fe2+) [cytosol] -> H+ [mitochondrion] + iron (fe2+) [mitochondrion] | several | - | Slc25a37 or Slc25a28 | -
formate mitochondrial transport | formate [mitochondrion] <-> formate [cytosol] | several | - | - | -
Fumarate:sulfite antiport, mitochondrial | fumarate [cytosol] + sulfite [mitochondrion] <-> sulfite [cytosol] + fumarate [mitochondrion] | several | - | Slc25a10 | -
Fumarate:sulfate antiport, mitochondrial | fumarate [cytosol] + sulfate [mitochondrion] <-> sulfate [cytosol] + fumarate [mitochondrion] | several | - | Slc25a10 | -
fumarate transport, mitochondrial | fumarate [cytosol] + phosphate [mitochondrion] <-> phosphate [cytosol] + fumarate [mitochondrion] | several | - | Slc25a10 | -
Fumarate:thiosulfate antiport, mitochondrial | fumarate [cytosol] + thiosulfate [mitochondrion] <-> fumarate [mitochondrion] + thiosulfate [cytosol] | several | - | Slc25a10 | -
Dicarboxylate/tricarboxylate carrier (fum:succ), mitochondrial | fumarate [cytosol] + succinate [mitochondrion] <-> succinate [cytosol] + fumarate [mitochondrion] | several | - | Slc25a10 | -
Dicarboxylate/tricarboxylate carrier (fum:mal-L), mitochondrial | fumarate [cytosol] + (s)-malate(2-) [mitochondrion] <-> (s)-malate(2-) [cytosol] + fumarate [mitochondrion] | several | - | Slc25a10 | -
alpha-ketoglutarate/malate transporter | 2-oxoglutarate [mitochondrion] + (s)-malate(2-) [cytosol] <-> 2-oxoglutarate [cytosol] + (s)-malate(2-) [mitochondrion] | several | - | Slc25a11 or Slc25a10 | -
Mitochondrial Carrier (MC) TCDB:2.A.29.7.2 | 2-oxoglutarate [cytosol] + cis-aconitate [mitochondrion] <-> 2-oxoglutarate [mitochondrion] + cis-aconitate [cytosol] | several | - | Slc25a1 | -
Mitochondrial Carrier (MC) TCDB:2.A.29.7.2 | cis-aconitate [cytosol] + citrate [mitochondrion] <-> citrate [cytosol] + cis-aconitate [mitochondrion] | several | - | Slc25a1 | -
Mitochondrial Carrier (MC) TCDB:2.A.29.7.2 | cis-aconitate [cytosol] + isocitrate [mitochondrion] <-> cis-aconitate [mitochondrion] + isocitrate [cytosol] | several | - | Slc25a1 | -
Mitochondrial Carrier (MC) TCDB:2.A.29.7.2 | cis-aconitate [mitochondrion] + (s)-malate(2-) [cytosol] <-> cis-aconitate [cytosol] + (s)-malate(2-) [mitochondrion] | several | - | Slc25a1 | -
Mitochondrial Carrier (MC) TCDB:2.A.29.7.2 | cis-aconitate [mitochondrion] + oxalate [cytosol] <-> cis-aconitate [cytosol] + oxalate [mitochondrion] | several | - | Slc25a1 | -
Mitochondrial Carrier (MC) TCDB:2.A.29.7.2 | cis-aconitate [mitochondrion] + phosphoenolpyruvate [cytosol] <-> cis-aconitate [cytosol] + phosphoenolpyruvate [mitochondrion] | several | - | Slc25a1 | -
Mitochondrial Carrier (MC) TCDB:2.A.29.7.2 | succinate [cytosol] + cis-aconitate [mitochondrion] <-> succinate [mitochondrion] + cis-aconitate [cytosol] | several | - | Slc25a1 | -
succinate transport, mitochondrial | succinate [cytosol] + phosphate [mitochondrion] <-> phosphate [cytosol] + succinate [mitochondrion] | several | - | Slc25a10 | -
Dicarboxylate/tricarboxylate carrier (akg:succ), mitochondrial | 2-oxoglutarate [cytosol] + succinate [mitochondrion] <-> 2-oxoglutarate [mitochondrion] + succinate [cytosol] | several | - | Slc25a10 | -
Mitochondrial Carrier (MC) TCDB:2.A.29.7.2 | 2-oxoglutarate [cytosol] + citrate [mitochondrion] <-> 2-oxoglutarate [mitochondrion] + citrate [cytosol] | several | - | Slc25a1 | -
Mitochondrial Carrier (MC) TCDB:2.A.29.7.2 | 2-oxoglutarate [cytosol] + cis-aconitate(3-); (1z)-prop-1-ene-1,2,3-tricarboxylat [mitochondrion] <-> 2-oxoglutarate [mitochondrion] + cis-aconitate(3-); (1z)-prop-1-ene-1,2,3-tricarboxylat [cytosol] | several | - | Slc25a1 | -
Mitochondrial Carrier (MC) TCDB:2.A.29.7.2 | citrate [mitochondrion] + cis-aconitate(3-); (1z)-prop-1-ene-1,2,3-tricarboxylat [cytosol] <-> citrate [cytosol] + cis-aconitate(3-); (1z)-prop-1-ene-1,2,3-tricarboxylat [mitochondrion] | several | - | Slc25a1 | -
Mitochondrial Carrier (MC) TCDB:2.A.29.7.2 | succinate [cytosol] + cis-aconitate(3-); (1z)-prop-1-ene-1,2,3-tricarboxylat [mitochondrion] <-> succinate [mitochondrion] + cis-aconitate(3-); (1z)-prop-1-ene-1,2,3-tricarboxylat [cytosol] | several | - | Slc25a1 | -
Mitochondrial Carrier (MC) TCDB:2.A.29.7.2 | (s)-malate(2-) [cytosol] + cis-aconitate(3-); (1z)-prop-1-ene-1,2,3-tricarboxylat [mitochondrion] <-> (s)-malate(2-) [mitochondrion] + cis-aconitate(3-); (1z)-prop-1-ene-1,2,3-tricarboxylat [cytosol] | several | - | Slc25a1 | -
Mitochondrial Carrier (MC) TCDB:2.A.29.7.2 | oxalate [cytosol] + cis-aconitate(3-); (1z)-prop-1-ene-1,2,3-tricarboxylat [mitochondrion] <-> oxalate [mitochondrion] + cis-aconitate(3-); (1z)-prop-1-ene-1,2,3-tricarboxylat [cytosol] | several | - | Slc25a1 | -
Mitochondrial Carrier (MC) TCDB:2.A.29.7.2 | H+ [cytosol] + 2-oxoglutarate [mitochondrion] + cis-aconitate(3-); (1z)-prop-1-ene-1,2,3-tricarboxylat [cytosol] -> H+ [mitochondrion] + 2-oxoglutarate [cytosol] + cis-aconitate(3-); (1z)-prop-1-ene-1,2,3-tricarboxylat [mitochondrion] | several | - | Slc25a1 | -
Mitochondrial Carrier (MC) TCDB:2.A.29.7.2 | phosphoenolpyruvate [cytosol] + cis-aconitate(3-); (1z)-prop-1-ene-1,2,3-tricarboxylat [mitochondrion] <-> phosphoenolpyruvate [mitochondrion] + cis-aconitate(3-); (1z)-prop-1-ene-1,2,3-tricarboxylat [cytosol] | several | - | Slc25a1 | -
Mitochondrial Carrier (MC) TCDB:2.A.29.7.2 | H+ [cytosol] + succinate [mitochondrion] + cis-aconitate(3-); (1z)-prop-1-ene-1,2,3-tricarboxylat [cytosol] -> H+ [mitochondrion] + succinate [cytosol] + cis-aconitate(3-); (1z)-prop-1-ene-1,2,3-tricarboxylat [mitochondrion] | several | - | Slc25a1 | -
Mitochondrial Carrier (MC) TCDB:2.A.29.2.2 | succinate [cytosol] + sulfate [mitochondrion] <-> succinate [mitochondrion] + sulfate [cytosol] | several | - | Slc25a10 | -
Malate:sulfate antiport, mitochondrial | sulfate [mitochondrion] + (s)-malate(2-) [cytosol] <-> sulfate [cytosol] + (s)-malate(2-) [mitochondrion] | several | - | Slc25a10 | -
citrate transport, mitochondrial | citrate [cytosol] + (s)-malate(2-) [mitochondrion] <-> citrate [mitochondrion] + (s)-malate(2-) [cytosol] | several | - | Slc25a1 | -

Subsystem: TRANSPORT, MITOCHONDRIAL